Triacylglycerol Degradation TG(20:1(11Z)/18:3(6Z,9Z,12Z)/18:1(9Z)) (SMP0013679, PW014543)

Organism: Arabidopsis thaliana
Category: Metabolite Pathway / Metabolic

Description:
In higher plants, the primary seed storage reserve is triacylglycerol rather than carbohydrates. Thus, triacylglycerol degradation is an important pathway from which plants obtain energy for growth. First, triacylglycerol lipase, an enzyme localized to the oil body (storage vacuole) membrane, catalyzes the conversion of a triglyceride into a 1,2-diglyceride. Second, the predicted enzyme diglyceride lipase (coloured orange in the image) is theorized to catalyze the conversion of a 1,2-diglyceride iinto a 2-acylglycerol. Third, a 2-acylglycerol is spontaneously converted into a 1-monoglyceride. Fourth, acylhydrolase catalyzes the conversion of a 1-monoglyceride into glycerol. Fifth, glycerol kinase catalyzes the conversion of glycerol into glycerol 3-phosphate. Sixth, glycerol-3-phosphate dehydrogenase (coloured dark green in the image), localized to the mitochondrial inner membrane, catalyzes the conversion of glycerol 3-phosphate into glycerone phosphate.

Reactions and transport:
1. Water + TG(20:1(11Z)/18:3(6Z,9Z,12Z)/18:1(9Z)) => DG(20:1(11Z)/18:3(6Z,9Z,12Z)/0:0) + Oleic acid + Hydrogen Ion; enzyme: triacylglycerol lipase (SDP1); EC 3.1.1.3
2. DG(20:1(11Z)/18:3(6Z,9Z,12Z)/0:0) + Water => MG(0:0/18:3(6Z,9Z,12Z)/0:0) + Hydrogen Ion + 11Z-Eicosenoic acid; enzyme: diglyceride lipase (?); EC 3.1.1.34/3.1.1.79
3. MG(0:0/18:3(6Z,9Z,12Z)/0:0) => MG(18:3(6Z,9Z,12Z)/0:0/0:0); spontaneous
4. Water + MG(18:3(6Z,9Z,12Z)/0:0/0:0) => Glycerol + Gamma-Linolenic acid + Hydrogen Ion; enzyme: acylhydrolase (DSEL); EC 3.1.1.23
5. Glycerol + Adenosine triphosphate <=> Adenosine diphosphate + Hydrogen Ion + Glycerol 3-phosphate; enzyme: glycerol kinase (NHO1); EC 2.7.1.30
6. Transport: Glycerol 3-phosphate [Cytosol] => Glycerol 3-phosphate [Mitochondrial Inner Membrane]; transporter: glycerol 3-phosphate transporter (?)
7. Glycerol 3-phosphate + an electron-transfer quinone => Glycerone phosphate + electron-transfer quinol; enzyme: glycerol-3-phosphate dehydrogenase (SDP6); EC 1.1.5.3

Linked pathways:
diacylglycerol and triacylglycerol biosynthesis via TG(20:1(11Z)/18:3(6Z,9Z,12Z)/18:1(9Z))

Proteins:
glycerol kinase (NHO1, Q9M8L4); acylhydrolase (DSEL, O49523); glycerol 3-phosphate transporter (?, Z0Z000); glycerol-3-phosphate dehydrogenase (SDP6, Q9SS48); diglyceride lipase (?, Z0Z000); triacylglycerol lipase (SDP1, Q9LZA6)

Metabolites:
11Z-Eicosenoic acid; Adenosine diphosphate; Adenosine triphosphate; DG(20:1(11Z)/18:3(6Z,9Z,12Z)/0:0); Gamma-Linolenic acid; Glycerol; Glycerol 3-phosphate; Glycerone phosphate; Hydrogen Ion; MG(0:0/18:3(6Z,9Z,12Z)/0:0); MG(18:3(6Z,9Z,12Z)/0:0/0:0); Oleic acid; TG(20:1(11Z)/18:3(6Z,9Z,12Z)/18:1(9Z)); Water; an electron-transfer quinone; electron-transfer quinol

References:
PMID 22303259, PMID 21477884, PMID 14756771, PMID 12586344, PMID 11130712, PMID 27862469, PMID 11130713